SRR9220552.asm1 (Gibbons-Lab/2021_microbiome_course_data): Metabolite Repair
Organism: an organism or community that the file does not name
8 reactions and 2 genes.
The model file names no subsystems; reactions are grouped by the subsystem or pathway that their identifiers have in BiGG, VMH, KEGG or MetaCyc, so a group may be only a fragment of its pathway.

reaction | equation | compartment | EC | gene rule | PMID
NADH hydratase | H2O + Nicotinamide adenine dinucleotide - reduced -> (R)-NADHX | cytosol | - | k141_33_1138 (can also be spontaneous) | -
NADHX epimerase | Adenosine 5'-(3-{5-[(2S)-5-carbamoyl-2-hydroxy-3,4-dihydropyridin-1-yl]-5-deoxy-?-D-ribofuranosyl} dihydrogen diphosphate) <-> (R)-NADHX | cytosol | - | k141_33_779 | -
NADH hydratase | H2O + Nicotinamide adenine dinucleotide - reduced -> Adenosine 5'-(3-{5-[(2S)-5-carbamoyl-2-hydroxy-3,4-dihydropyridin-1-yl]-5-deoxy-?-D-ribofuranosyl} dihydrogen diphosphate) | cytosol | - | k141_33_1138 (can also be spontaneous) | -
NADHX dehydratase | ADP + Adenosine 5'-(3-{5-[(2S)-5-carbamoyl-2-hydroxy-3,4-dihydropyridin-1-yl]-5-deoxy-?-D-ribofuranosyl} dihydrogen diphosphate) -> AMP + H+ + Nicotinamide adenine dinucleotide - reduced + Phosphate | cytosol | - | k141_33_779 | -
NADPH hydratase | H2O + Nicotinamide adenine dinucleotide phosphate - reduced -> (R)-NADPHX | cytosol | - | k141_33_1138 (can also be spontaneous) | -
NADPHX epimerase | (R)-NADPHX <-> (S)-NADPHX | cytosol | - | k141_33_779 | -
NADPHX dehydratase | ADP + (S)-NADPHX -> AMP + H+ + Nicotinamide adenine dinucleotide phosphate - reduced + Phosphate | cytosol | - | k141_33_779 | -
NADPH hydratase | H2O + Nicotinamide adenine dinucleotide phosphate - reduced -> (S)-NADPHX | cytosol | - | k141_33_1138 (can also be spontaneous) | -

Genes: k141_33_1138, k141_33_779